iIT341 (areias03/tmCOM): UTP/CTP de novo Synthesis
Organism: Helicobacter pylori 26695
9 reactions and 11 genes.

1. orotidine-5'-phosphate decarboxylase (OMPDC), EC 4.1.1.23
   Orotidine 5'-phosphate + H+ → CO2 + UMP  (cytosol)
   Genes: HP0005

2. UMP kinase (UMPK), EC 2.7.4.14
   ATP + UMP ⇌ ADP + UDP  (cytosol)
   Genes: HP0777

3. dihydroorotase (DHORTS), EC 3.5.2.3
   (S)-Dihydroorotate + H2O ⇌ H+ + N-Carbamoyl-L-aspartate  (cytosol)
   Genes: HP0266 and HP0581

4. nucleoside-diphosphate kinase (ATP:UDP) (NDPK2), EC 2.7.4.6
   ATP + UDP ⇌ UTP + ADP  (cytosol)
   Genes: HP0198

5. CTP synthase (NH3) (CTPS1), EC 6.3.4.2
   UTP + ATP + Ammonium → 2 H+ + CTP + Phosphate + ADP  (cytosol)
   Genes: HP0349

6. dihydroorotic acid dehydrogenase (menaquinone 6) (DHORD3), EC 1.3.3.1
   (S)-Dihydroorotate + Menaquinone 6 ⇌ Menaquinol 6 + Orotate  (cytosol)
   Genes: HP1011

7. orotate phosphoribosyltransferase (ORPT), EC 2.4.2.10
   Diphosphate + Orotidine 5'-phosphate ⇌ Orotate + 5-Phospho-alpha-D-ribose 1-diphosphate  (cytosol)
   Genes: HP1257

8. carbamoyl-phosphate synthase (glutamine-hydrolysing) (CBPS), EC 6.3.5.5
   2 ATP + H2O + L-Glutamine + Bicarbonate → 2 H+ + Phosphate + 2 ADP + Carbamoyl phosphate + L-Glutamate  (cytosol)
   Genes: HP0919 and HP1237

9. aspartate carbamoyltransferase (ASPCT), EC 2.1.3.2
   L-Aspartate + Carbamoyl phosphate → H+ + N-Carbamoyl-L-aspartate + Phosphate  (cytosol)
   Genes: HP1084